# De Novo Triacylglycerol Biosynthesis TG(20:3(8Z,11Z,14Z)/20:2(11Z,14Z)/20:5(5Z,8Z,11Z,14Z,17Z)) (SMP0160667)

Organism: Bos taurus
Category: Metabolite Pathway / Metabolic
Propagated by homology from SMP0035103

## Description
A triglyceride (TG, triacylglycerol, TAG, or triacylglyceride) is an ester derived from glycerol and three fatty acids. Triglycerides are the main constituents of body fat in humans and other animals, as well as vegetable fat. They are also present in the blood to enable the bidirectional transference of adipose fat and blood glucose from the liver, and are a major component of human skin oils. (Wikipedia) De novo biosynthesis of triglycerides is also known as the phosphatidic acid pathway, and it is mainly associated with the liver and adipose tissue. All membrane-localized enzymes are coloured dark green in the image. First, dihydroxyacetone phosphate (or glycerone phosphate) from glycolysis is used by the cytosolic enzyme glycerol-3-phosphate dehydrogenase [NAD(+)] to synthesize sn-glycerol 3-phosphate. Second, the mitochondrial outer membrane enzyme glycerol-3-phosphate acyltransferase esterifies an acyl-group to the sn-1 position of sn-glycerol 3-phosphate to form 1-acyl-sn-glycerol 3-phosphate (lysophosphatidic acid or LPA). The next three steps are localized to the endoplasmic reticulum membrane. The enzyme 1-acyl-sn-glycerol-3-phosphate acyltransferase converts LPA into phosphatidic acid (1,2-diacyl-sn-glycerol 3-phosphate) by esterifying an acyl-group to the sn-2 position of the glycerol backbone. Next, magnesium-dependent phosphatidate phosphatase catalyzes the conversion of phosphatidic acid into diacylglycerol. Last, the enzyme diacylglycerol O-acyltransferase synthesizes triacylglycerol from diacylglycerol and a fatty acyl-CoA.

## Reactions among these elements
1. Dihydroxyacetone phosphate + NADH => Glycerol 3-phosphate + NAD; enzyme: Glycerol-3-phosphate dehydrogenase [NAD(+)], cytoplasmic (GPD1)
2. Dihomo-γ-Linolenoyl-CoA + Glycerol 3-phosphate => Coenzyme A + LysoPA(20:3(8Z,11Z,14Z)/0:0); enzyme: Glycerol-3-phosphate acyltransferase (GNPAT)
3. LysoPA(20:3(8Z,11Z,14Z)/0:0) + Eicosadienoyl-CoA => Coenzyme A + PA(20:3(8Z,11Z,14Z)/20:2(11Z,14Z)); enzyme: 1-Acyl-sn-glycerol-3-phosphate acyltransferase
4. PA(20:3(8Z,11Z,14Z)/20:2(11Z,14Z)) + Water => DG(20:3(8Z,11Z,14Z)/20:2(11Z,14Z)/0:0) + Phosphate; enzyme: Phosphatidate phosphatase
5. DG(20:3(8Z,11Z,14Z)/20:2(11Z,14Z)/0:0) + Eicosapentaenoyl-CoA => TG(20:3(8Z,11Z,14Z)/20:2(11Z,14Z)/20:5(5Z,8Z,11Z,14Z,17Z)) + Coenzyme A; enzyme: Diacylglycerol O-acyltransferase

## Proteins
Glycerol-3-phosphate dehydrogenase [NAD(+)], cytoplasmic (GPD1, Q5EA88)

## Metabolites
Coenzyme A; DG(20:3(8Z,11Z,14Z)/20:2(11Z,14Z)/0:0); Dihomo-γ-Linolenoyl-CoA; Dihydroxyacetone phosphate; Eicosadienoyl-CoA; Eicosapentaenoyl-CoA; Glycerol 3-phosphate; Hydrogen Ion; LysoPA(20:3(8Z,11Z,14Z)/0:0); NAD; NADH; PA(20:3(8Z,11Z,14Z)/20:2(11Z,14Z)); Phosphate; TG(20:3(8Z,11Z,14Z)/20:2(11Z,14Z)/20:5(5Z,8Z,11Z,14Z,17Z)); Water

## References
PMID 16305752, PMID 16276094, PMID 11860120, PMID 19393038, PMID 11827942, PMID 12077321